Galactose Metabolism (SMP0406985)

Organism: Trabulsiella guamensis ATCC 49490
Category: Metabolite Pathway / Metabolic
Propagated by homology from SMP0000841

Description:
Galactose can be synthesized through two pathways: melibiose degradation involving an alpha galactosidase and lactose degradation involving a beta galactosidase. Melibiose is first transported inside the cell through the melibiose:Li+/Na+/H+ symporter. Once inside the cell, melibiose is degraded through alpha galactosidase into an alpha-D-galactose and a beta-D-glucose. The beta-D-glucose is phosphorylated by a glucokinase to produce a beta-D-glucose-6-phosphate which can spontaneously be turned into a alpha D glucose 6 phosphate. This alpha D-glucose-6-phosphate is metabolized into a glucose -1-phosphate through a phosphoglucomutase-1. The glucose -1-phosphate is transformed into a uridine diphosphate glucose through UTP--glucose-1-phosphate uridylyltransferase. The product, uridine diphosphate glucose, can undergo a reversible reaction in which it can be turned into uridine diphosphategalactose through an UDP-glucose 4-epimerase. Galactose can also be produced by lactose degradation involving a lactose permease to uptake lactose from the environment and a beta-galactosidase to turn lactose into Beta-D-galactose. Beta-D-galactose can also be uptaken from the environment through a galactose proton symporter. Galactose is degraded through the following process: Beta-D-galactose is introduced into the cytoplasm through a galactose proton symporter, or it can be synthesized from an alpha lactose that is introduced into the cytoplasm through a lactose permease. Alpha lactose interacts with water through a beta-galactosidase resulting in a beta-D-glucose and beta-D-galactose. Beta-D-galactose is isomerized into D-galactose. D-Galactose undergoes phosphorylation through a galactokinase, hence producing galactose 1 phosphate. On the other side of the pathway, a gluose-1-phosphate (product of the interaction of alpha-D-glucose 6-phosphate with a phosphoglucomutase resulting in a alpha-D-glucose-1-phosphate, an isomer of Glucose 1-phosphate, or an isomer of Beta-D-glucose 1-phosphate) interacts with UTP and a hydrogen ion in order to produce a uridine diphosphate glucose. This is followed by the interaction of galactose-1-phosphate with an established amount of uridine diphosphate glucose through a galactose-1-phosphate uridylyltransferase, which in turn output a glucose-1-phosphate and a uridine diphosphate galactose. The glucose -1-phosphate is transformed into a uridine diphosphate glucose through UTP--glucose-1-phosphate uridylyltransferase. The product, uridine diphosphate glucose, can undergo a reversible reaction in which it can be turned into uridine diphosphategalactose through an UDP-glucose 4-epimerase, and so the cycle can keep going as long as more lactose or galactose is imported into the cell